One subsystem of KBase model GCF_000164985.3, a genome-scale metabolic model of Paenibacillus polymyxa SC2: 3 reactions and 5 genes.
The model file names no subsystems; reactions are grouped by the subsystem or pathway that their identifiers have in BiGG, VMH, KEGG or MetaCyc, so a group may be only a fragment of its pathway.

1. fumarate reductase, EC 1.3.99.1
   Fumarate + 2-Demethylmenaquinol 8 <=> Succinate + 2-Demethylmenaquinone 8  (cytosol)
   Genes: PPSC2_RS49035 or (PPSC2_RS49040 and PPSC2_RS31625) or (PPSC2_RS49030 and PPSC2_RS49035)

2. fumarate reductase, EC 1.3.99.1
   Fumarate + Menaquinol 8 <=> Succinate + Menaquinone 8  (cytosol)
   Genes: PPSC2_RS49035 or (PPSC2_RS49040 and PPSC2_RS31625) or (PPSC2_RS49030 and PPSC2_RS49035)

3. Malate dehydrogenase (menaquinone 8 as acceptor), EC 1.1.99.16
   L-Malate + Menaquinone 8 => Oxaloacetate + Menaquinol 8  (cytosol)
   Genes: PPSC2_RS53870

Genes: PPSC2_RS49035, PPSC2_RS49040, PPSC2_RS31625, PPSC2_RS49030, PPSC2_RS53870

Subsystem: Citric Acid Cycle